Cardiolipin Biosynthesis CL(14:0/i-18:0/20:0/21:0) (SMP0204010)

Organism: Homo sapiens
Category: Metabolic

Description:
Cardiolipin (CL) is an important component of the inner mitochondrial membrane where it constitutes about 20% of the total lipid composition. It is essential for the optimal function of numerous enzymes that are involved in mitochondrial energy metabolism (Wikipedia). Cardiolipin biosynthesis occurs mainly in the mitochondria, but there also exists an alternative synthesis route for CDP-diacylglycerol that takes place in the endoplasmic reticulum. This second route may supplement this pathway. All membrane-localized enzymes are coloured dark green in the image. First, dihydroxyacetone phosphate (or glycerone phosphate) from glycolysis is used by the cytosolic enzyme glycerol-3-phosphate dehydrogenase [NAD(+)] to synthesize sn-glycerol 3-phosphate. Second, the mitochondrial outer membrane enzyme glycerol-3-phosphate acyltransferase esterifies an acyl-group to the sn-1 position of sn-glycerol 3-phosphate to form 1-acyl-sn-glycerol 3-phosphate (lysophosphatidic acid or LPA). Third, the enzyme 1-acyl-sn-glycerol-3-phosphate acyltransferase converts LPA into phosphatidic acid (PA or 1,2-diacyl-sn-glycerol 3-phosphate) by esterifying an acyl-group to the sn-2 position of the glycerol backbone. PA is then transferred to the inner mitochondrial membrane to continue cardiolipin synthesis. Fourth, magnesium-dependent phosphatidate cytidylyltransferase catalyzes the conversion of PA into CDP-diacylglycerol. Fifth, CDP-diacylglycerol--glycerol-3-phosphate 3-phosphatidyltransferase synthesizes phosphatidylglycerophosphate (PGP). Sixth, phosphatidylglycerophosphatase and protein-tyrosine phosphatase dephosphorylates PGP to form phosphatidylglycerol (PG). Last, cardiolipin synthase catalyzes the synthesis of cardiolipin by transferring a phosphatidyl group from a second CDP-diacylglycerol to PG. It requires a divalent metal cation cofactor.

References:
PMID 16678169, PMID 21173190, PMID 22409430, PMID 18238778, PMID 24549054, PMID 7772607, PMID 14702039, PMID 17974005